# Arginine biosynthesis - Vreelandella sp. F11
KEGG pathway vre00220
Organism: Vreelandella sp. F11 (Prokaryotes > Bacteria > other Gammaproteobacteria > Vreelandella)
Derived from the reference map by orthology, which does not show that the pathway is active here.
Only part of this genome's gene assignments is listed here.
Class: Metabolism > Amino acid metabolism

## Ornithine biosynthesis, glutamate => ornithine (module M00028, complete in this genome)
(1) L-Glutamate => N-Acetyl-L-glutamate. Acetyl-CoA + L-Glutamate <=> CoA + N-Acetyl-L-glutamate (R00259, EC 2.3.1.1). Catalysed by amino-acid N-acetyltransferase: argA (ACFIOZ_03870).
(2) N-Acetyl-L-glutamate => N-Acetyl-L-glutamate 5-phosphate. ATP + N-Acetyl-L-glutamate <=> ADP + N-Acetyl-L-glutamate 5-phosphate (R02649, EC 2.7.2.8). Catalysed by acetylglutamate kinase: argB (ACFIOZ_02465).
(3) N-Acetyl-L-glutamate 5-phosphate => N-Acetyl-L-glutamate 5-semialdehyde. N-Acetyl-L-glutamate 5-semialdehyde + Orthophosphate + NADP+ <=> N-Acetyl-L-glutamate 5-phosphate + NADPH + H+ (R03443, EC 1.2.1.38). Catalysed by N-acetyl-gamma-glutamyl-phosphate reductase: argC (ACFIOZ_22055).
(4) N-Acetyl-L-glutamate 5-semialdehyde => N-Acetylornithine. Reaction R02283.
(5) N-Acetylornithine => L-Ornithine. N-Acetylornithine + H2O <=> Acetate + L-Ornithine (R00669, EC 3.5.1.16). Catalysed by acetylornithine deacetylase: argE (ACFIOZ_01305), argE (ACFIOZ_21005).

## Arginine biosynthesis, glutamate => acetylcitrulline => arginine (module M00845, partly present)
(1) L-Glutamate => N-Acetyl-L-glutamate. Reaction R00259 (argA), as in step 1 of module M00028.
(2) N-Acetyl-L-glutamate => N-Acetyl-L-glutamate 5-phosphate. Reaction R02649 (argB), as in step 2 of module M00028.
(3) N-Acetyl-L-glutamate 5-phosphate => N-Acetyl-L-glutamate 5-semialdehyde. Reaction R03443 (argC), as in step 3 of module M00028.
(4) N-Acetyl-L-glutamate 5-semialdehyde => N-Acetylornithine. Reaction R02283.
(5) N-Acetylornithine + Carbamoyl phosphate => N-Acetyl-L-citrulline. Reaction R07245.
(6) N-Acetyl-L-citrulline => L-Citrulline. N-Acetyl-L-citrulline + H2O <=> Acetate + L-Citrulline (R09107, EC 3.5.1.16). Catalysed by acetylornithine deacetylase: argE.
(7) L-Citrulline + L-Aspartate => N-(L-Arginino)succinate. ATP + L-Citrulline + L-Aspartate <=> AMP + Diphosphate + N-(L-Arginino)succinate (R01954, EC 6.3.4.5). Catalysed by argininosuccinate synthase: ACFIOZ_09880.
(8) N-(L-Arginino)succinate => L-Arginine + Fumarate. N-(L-Arginino)succinate <=> Fumarate + L-Arginine (R01086, EC 4.3.2.1). Catalysed by argininosuccinate lyase: argH (ACFIOZ_21155).

## Ornithine-ammonia cycle (module M00978, partly present)
(1) Ammonia => L-Glutamine. ATP + L-Glutamate + Ammonia <=> ADP + Orthophosphate + L-Glutamine (R00253, EC 6.3.1.2). Catalysed by glutamine synthetase: glnA (ACFIOZ_01205).
(2) L-Glutamine => Carbamoyl phosphate. 2 ATP + L-Glutamine + HCO3- + H2O <=> 2 ADP + Orthophosphate + L-Glutamate + Carbamoyl phosphate (R00575, EC 6.3.5.5). Catalysed by carbamoyl-phosphate synthase large subunit: carB (ACFIOZ_01730); carbamoyl-phosphate synthase small subunit: carA (ACFIOZ_01725).
(3) Carbamoyl phosphate => L-Citrulline. Reaction R01398.
(4) L-Citrulline => N-(L-Arginino)succinate. Reaction R01954 (ACFIOZ_09880), as in step 7 of module M00845.
(5) N-(L-Arginino)succinate => L-Arginine. Reaction R01086 (argH), as in step 8 of module M00845.
(6) L-Arginine => CO2 + Ammonia. Reaction R13308.

## Further reactions
* L-Glutamate <=> Ammonia. L-Glutamate + NADP+ + H2O <=> 2-Oxoglutarate + Ammonia + NADPH + H+ (R00248, EC 1.4.1.4). Catalysed by glutamate dehydrogenase (NADP+): gdhA (ACFIOZ_20130).
* L-Arginine <=> L-Citrulline. L-Arginine + H2O <=> L-Citrulline + Ammonia (R00552, EC 3.5.3.6). Catalysed by arginine deiminase: arcA (ACFIOZ_05490).
* L-Glutamine => Ammonia. L-Glutamine + H2O <=> L-Glutamate + Ammonia (R00256, EC 3.5.1.2, 6.3.5.5). Catalysed by glutaminase: ACFIOZ_12660; carbamoyl-phosphate synthase large subunit: carB; carbamoyl-phosphate synthase small subunit: carA.
* Urea => Ammonia + HCO3-. Urea + 2 H2O <=> HCO3- + 2 Ammonia (R13420, EC 3.5.1.5). Catalysed by urease subunit alpha: ureC (ACFIOZ_20495); urease subunit gamma: ureA (ACFIOZ_20505).

## Modules complete in this genome
* Ornithine biosynthesis, glutamate => ornithine (M00028)
